552398.0 (lanl/friendlyNets): Purine metabolism
Organism: Ruminococcaceae bacterium D16
57 reactions and 33 genes.
The model file names no subsystems; reactions are grouped by the subsystem or pathway that their identifiers have in BiGG, VMH, KEGG or MetaCyc, so a group may be only a fragment of its pathway.

- XTP + H2O => XMP + PPi + 2 H+ in the cytosol. XTP pyrophosphohydrolase (EC 3.6.1.-, 3.6.1.19, 3.6.1.66), encoded by EGJ45398.1.
- H2O + ATP + L-Glutamine + XMP => PPi + AMP + L-Glutamate + 3 H+ + GMP in the cytosol. Xanthosine-5'-phosphate:L-glutamine amido-ligase (AMP-forming) (EC 6.3.5.2), encoded by EGJ47373.1 or EGJ46964.1 or EGJ47373.1 or EGJ46964.1.
- GMP + H2O => Guanosine + Phosphate in the cytosol. Guanosine 5'-monophosphate phosphohydrolase (EC 3.1.3.5), encoded by EGJ48210.2.
- Phosphate + Guanosine <=> Guanine + Ribose 1-phosphate in the cytosol. guanosine:phosphate alpha-D-ribosyltransferase (EC 2.4.2.1, 2.4.2.15), encoded by EGJ46442.1.
- PRPP + Guanine => PPi + H+ + GMP in the cytosol. GMP:diphosphate 5-phospho-alpha-D-ribosyltransferase (EC 2.4.2.22, 2.4.2.7, 2.4.2.8), encoded by EGJ46384.1.
- ATP + H+ + GMP <=> ADP + GDP in the cytosol. ATP:GMP phosphotransferase (EC 2.7.4.8), encoded by EGJ48096.1.
- Phosphate + Deoxyguanosine <=> Guanine + deoxyribose-1-phosphate in the cytosol. Deoxyguanosine:orthophosphate ribosyltransferase (EC 2.4.2.1, 2.4.2.4), encoded by EGJ46442.1.
- H2O + H+ + Guanine => NH3 + XAN in the cytosol. Guanine aminohydrolase (EC 3.5.4.3), encoded by EGJ45976.1.
- NAD + H2O + HYXN <=> NADH + XAN + H+ in the cytosol. hypoxanthine:NAD+ oxidoreductase (EC 1.17.1.4), encoded by EGJ47858.2.
- H2O + NAD + XAN => Urate + NADH + H+ in the cytosol. xanthine:NAD+ oxidoreductase (EC 1.1.1.204, 1.17.1.4), encoded by EGJ47858.2.
- PRPP + XAN => PPi + H+ + XMP in the cytosol. XMP:pyrophosphate phosphoribosyltransferase (EC 2.4.2.22, 2.4.2.8), encoded by EGJ45731.1.
- H2O + XMP => Xanthosine + Phosphate in the cytosol. Xanthosine 5'-phosphate phosphohydrolase (EC 3.1.3.5), encoded by EGJ48210.2.
- Phosphate + Xanthosine <=> XAN + Ribose 1-phosphate in the cytosol. Xanthosine:orthophosphate ribosyltransferase (EC 2.4.2.-, 2.4.2.1), encoded by EGJ46442.1.
- Phosphate + Inosine <=> Ribose 1-phosphate + HYXN in the cytosol. inosine:phosphate alpha-D-ribosyltransferase (EC 2.4.2.1, 2.4.2.15), encoded by EGJ46442.1.
- PRPP + HYXN => PPi + H+ + IMP in the cytosol. IMP:diphosphate phospho-D-ribosyltransferase (EC 2.4.2.8), encoded by EGJ46384.1.
- GTP + L-Aspartate + IMP => Phosphate + GDP + 2 H+ + Adenylosuccinate in the cytosol. IMP:L-aspartate ligase (GDP-forming) (EC 6.3.4.4), encoded by EGJ48292.1.
- Adenylosuccinate <=> AMP + Fumarate in the cytosol. N6-(1,2-dicarboxyethyl)AMP AMP-lyase (fumarate-forming) (EC 4.3.2.2), encoded by EGJ47833.1 or EGJ47833.1.
- SAICAR <=> H+ + Fumarate + AICAR in the cytosol. 1-(5'-Phosphoribosyl)-5-amino-4-(N-succinocarboxamide)-imidazole AMP-lyase (EC 4.3.2.2), encoded by EGJ47833.1.
- 10-Formyltetrahydrofolate + AICAR <=> Tetrahydrofolate + FAICAR in the cytosol. 10-Formyltetrahydrofolate:5'-phosphoribosyl-5-amino-4-imidazolecarboxamide formyltransferase (EC 2.1.2.3), encoded by EGJ47048.1.
- 10-Formyltetrahydrofolate + GAR <=> H+ + Tetrahydrofolate + N-Formyl-GAR in the cytosol. 10-Formyltetrahydrofolate:5'-phosphoribosylglycinamide formyltransferase (EC 2.1.2.2), encoded by EGJ47051.1.
- H2O + ATP + L-Glutamine + N-Formyl-GAR => ADP + Phosphate + L-Glutamate + H+ + 5'-Phosphoribosylformylglycinamidine in the cytosol. 5'-Phosphoribosylformylglycinamide:L-glutamine amido-ligase (ADP-forming) (EC 6.3.5.3), encoded by EGJ45443.2 and EGJ45443.2.
- 5'-Phosphoribosylformylglycinamidine + ATP => AIR + ADP + Phosphate + H+ in the cytosol. 2-(Formamido)-N1-(5-phosphoribosyl)acetamidine cyclo-ligase (ADP-forming) (EC 6.3.3.1), encoded by EGJ47052.1.
- H2O + IMP <=> FAICAR in the cytosol. IMP 1,2-hydrolase (decyclizing) (EC 2.1.2.3, 3.5.4.10), encoded by EGJ47050.1.
- H2O + IMP => Phosphate + Inosine in the cytosol. Inosine 5'-monophosphate phosphohydrolase (EC 3.1.3.5, 3.1.3.99), encoded by EGJ48210.2.
- H2O + NAD + IMP <=> NADH + H+ + XMP in the cytosol. IMP:NAD+ oxidoreductase (EC 1.1.1.205), encoded by EGJ47020.1.
- Deoxyinosine + Phosphate <=> HYXN + deoxyribose-1-phosphate in the cytosol. Deoxyinosine:orthophosphate ribosyltransferase (EC 2.4.2.1, 2.4.2.4), encoded by EGJ46442.1.
- Deoxyadenosine + Phosphate <=> deoxyribose-1-phosphate + Adenine in the cytosol. Deoxyadenosine:orthophosphate ribosyltransferase (EC 2.4.2.1), encoded by EGJ46442.1.
- Phosphate + Adenosine <=> Adenine + Ribose 1-phosphate in the cytosol. Adenosine:phosphate alpha-D-ribosyltransferase (EC 2.4.2.1), encoded by EGJ46442.1.
- Guanosine 3',5'-bis(diphosphate) + H2O => GDP + PPi in the cytosol. guanosine-3',5'-bis(diphosphate) 3'-diphosphohydrolase (EC 3.1.7.2), encoded by EGJ46356.1.
- ITP + H2O => PPi + 2 H+ + IMP in the cytosol. Inosine 5'-triphosphate pyrophosphohydrolase (EC 3.6.1.-, 3.6.1.19, 3.6.1.8), encoded by EGJ45398.1.
- ATP + AMP + H+ <=> 2 ADP in the cytosol. ATP:AMP phosphotransferase (EC 2.7.4.3), encoded by EGJ45593.1.
- GTP + trdrd => H2O + dGTP + trdox in the cytosol. 2'-Deoxyguanosine 5'-triphosphate:oxydized-thioredoxin 2'-oxidoreductase (EC 1.17.4.2), encoded by EGJ46227.1 or EGJ47268.1.
- dGTP + Pyruvate <=> dGDP + Phosphoenolpyruvate + H+ in the cytosol. dGTP:pyruvate 2-O-phosphotransferase (EC 2.7.1.40), encoded by EGJ45460.1 or EGJ46556.1.
- Pyruvate + dATP <=> Phosphoenolpyruvate + H+ + dADP in the cytosol. dATP:pyruvate 2-O-phosphotransferase (EC 2.7.1.40), encoded by EGJ45460.1 or EGJ46556.1.
- dAMP + ATP + H+ <=> ADP + dADP in the cytosol. ATP:dAMP phosphotransferase (EC 2.7.4.11, 2.7.4.3), encoded by EGJ45593.1.
- ATP + H+ + dGMP <=> ADP + dGDP in the cytosol. ATP:(d)GMP phosphotransferase (EC 2.7.4.12, 2.7.4.8), encoded by EGJ48096.1.
- H2O + dGTP => PPi + 2 H+ + dGMP in the cytosol. 2'-Deoxyguanosine 5'-triphosphate diphosphohydrolase (EC 3.6.1.-, 3.6.1.19), encoded by EGJ46445.1.
- dGMP + H2O => Deoxyguanosine + Phosphate in the cytosol. 2'-Deoxyguanosine 5'-monophosphate phosphohydrolase (EC 3.1.3.5), encoded by EGJ48210.2.
- H2O + L-Glutamine + PRPP => 5-Phosphoribosylamine + PPi + L-Glutamate + H+ in the cytosol. 5-phosphoribosylamine:diphosphate phospho-alpha-D-ribosyltransferase (glutamate-amidating) (EC 2.4.2.14), encoded by EGJ47053.1 or EGJ47536.2.
- ATP + Glycine + 5-Phosphoribosylamine => ADP + Phosphate + H+ + GAR in the cytosol. 5-Phospho-D-ribosylamine:glycine ligase (ADP-forming) (EC 6.3.4.13), encoded by EGJ47047.1.
- H2O + AMP => Adenosine + Phosphate in the cytosol. Adenosine 5'-monophosphate phosphohydrolase (EC 3.1.3.5), encoded by EGJ48210.2.
- ATP + Adenosine => ADP + AMP + H+ in the cytosol. ATP:adenosine 5'-phosphotransferase (EC 2.7.1.20, 2.7.1.74), no gene assigned.
- 5-phosphoribosyl-5-carboxyaminoimidazole <=> 5'-Phosphoribosyl-4-carboxy-5-aminoimidazole in the cytosol. 5-carboxyamino-1-(5-phospho-D-ribosyl)imidazole carboxymutase (EC 5.4.99.18), encoded by EGJ47055.1.
- 5'-Phosphoribosyl-4-carboxy-5-aminoimidazole + ATP + L-Aspartate => SAICAR + ADP + Phosphate + H+ in the cytosol. 1-(5-Phosphoribosyl)-5-amino-4-carboxyimidazole:L-aspartate ligase (ADP-forming) (EC 6.3.2.6), encoded by EGJ47054.1.
- ADPribose + H2O => AMP + 2 H+ + ribose-5-phosphate in the cytosol. ADPribose ribophosphohydrolase (EC 3.6.1.-, 3.6.1.13, 3.6.1.21), encoded by EGJ46391.1.
- Pyruvate + GTP => GDP + Phosphoenolpyruvate + H+ in the cytosol. GTP:pyruvate 2-O-phosphotransferase (EC 2.7.1.40), encoded by EGJ45460.1 or EGJ46556.1.
- ATP + GTP => Guanosine 5'-triphosphate,3'-diphosphate + AMP + 2 H+ in the cytosol. ATP:GTP 3'-diphosphotransferase (EC 2.7.6.5), encoded by EGJ46356.1.
- H2O + GTP => Phosphate + GDP + H+ in the cytosol. GTP phosphohydrolase (vesicle-releasing) (EC 3.6.1.15, 3.6.1.5, 3.6.5.1), encoded by EGJ48087.2.
- H2O + GTP => PPi + 2 H+ + GMP in the cytosol. GTP diphosphohydrolase (diphosphate-forming) (EC 3.6.1.19, 3.6.1.8), encoded by EGJ46445.1.
- GDP + trdrd => H2O + dGDP + trdox in the cytosol. 2'-Deoxyguanosine 5'-diphosphate:oxidized-thioredoxin 2'-oxidoreductase (EC 1.17.4.1), encoded by EGJ46866.1.
- H2O + ATP => PPi + AMP + 2 H+ in the cytosol. ATP diphosphohydrolase (diphosphate-forming) (EC 3.6.1.8), encoded by EGJ46445.1.
- dITP + H2O => dIMP + PPi + 2 H+ in the cytosol. 2'-Deoxyinosine-5'-triphosphate pyrophosphohydrolase (EC 3.6.1.-, 3.6.1.19), encoded by EGJ45398.1.
- ATP + trdrd => H2O + dATP + trdox in the cytosol. 2'-Deoxyadenosine 5'-triphosphate:oxydized-thioredoxin 2'-oxidoreductase (EC 1.17.4.2), encoded by EGJ46227.1 or EGJ47268.1.
- 5-Hydroxy-2-oxo-4-ureido-2,5-dihydro-1H-imidazole-5-carboxylate => (R)-Allantoin + CO2 in the cytosol. rxn04457, no gene assigned.
- ATP + GDP => ADP + GTP in the cytosol. ATP:GDP phosphotransferase (EC 2.7.4.6), no gene assigned.
- H2O + dAMP => Phosphate + Deoxyadenosine in the cytosol. 2'-Deoxyadenosine 5'-monophosphate phosphohydrolase (EC 3.1.3.5), encoded by EGJ48210.2.
- ATP + Deoxyadenosine => ADP + H+ + dAMP in the cytosol. ATP:deoxyadenosine 5'-phosphotransferase (EC 2.7.1.76), no gene assigned.